Path2Models BMID000000141746: Reactions with no subsystem
Organism: Rickettsia prowazekii str. GvV257
7 reactions and 13 genes.

1. succinate:acceptor oxidoreductase (MNXR56677_i), EC 1.3.99.1
   AH2 + fumarate(2-) <-> succinate(2-) + an oxidized electron acceptor  (intracellular)
   Genes: MA5_01575 or MA5_01975 or MA5_01980 or MA5_01985
   KEGG R00412

2. citrate hydroxymutase (MNXR30608_i), EC 4.2.1.3
   isocitrate(3-) <-> citrate  (intracellular)
   Genes: MA5_00955
   KEGG R01324

3. citrate oxaloacetate-lyase (forming acetate from the pro-S carboxymethyl group of citrate) (MNXR1171_i), EC 4.1.3.6
   citrate <-> acetate + oxaloacetate  (intracellular)
   Genes: MA5_01170
   KEGG R00362

4. pyruvate:NAD+ 2-oxidoreductase (CoA-acetylating) (MNXR4132_i), EC 1.2.1.-, 1.2.1.51, 1.2.4.1, 1.8.1.4, 2.3.1.12
   CoA + pyruvate + NAD(+) <-> NADH(2-) + CO(2) + acetyl-CoA(4-)  (intracellular)
   Genes: MA5_00985 or MA5_02635 or MA5_02640 or MA5_03595 or MA5_03905
   KEGG R00209

5. 2-Oxoglutarate dehydrogenase complex (MNXR595_i), EC 1.2.1.52, 1.2.4.2, 1.8.1.4, 2.3.1.61
   CoA + 2-oxoglutarate + NAD(+) <-> NADH(2-) + CO(2) + succinyl-CoA(5-)  (intracellular)
   Genes: MA5_00985 or MA5_02230 or MA5_02235 or MA5_03595
   KEGG R08549

6. 2-oxoglutarate:[dihydrolipoyllysine-residue succinyltransferase]-lipoyllysine 2-oxidoreductase (decarboxylating, acceptor-succinylating) (MNXR48458_i), EC 1.2.4.2
   2 H(+) + 2-oxoglutarate + Enzyme N6-(lipoyl)lysine <-> CO(2) + [Dihydrolipoyllysine-residue succinyltransferase] S-succinyldihydrolipoyllysine  (intracellular)
   Genes: MA5_00985 or MA5_02230 or MA5_02235 or MA5_03595
   KEGG R01700

7. BIOMASS_REACTION
   glycine + L-tyrosine zwitterion + L-aspartate(1-) + L-lysinium(1+) + L-threonine zwitterion + L-isoleucine zwitterion + L-leucine zwitterion + L-valine zwitterion + L-argininium(1+) + L-asparagine zwitterion + glutamate(1-) + L-glutamine zwitterion + L-proline + L-histidine zwitterion + L-alanine zwitterion + L-serine + L-cysteine zwitterion + L-methionine zwitterion + L-phenylalanine + L-tryptophan zwitterion + AMP + GMP(3-) + CMP + UMP(2-) + dAMP + dGMP(2-) + dCMP(2-) + dTMP + glycogen + ATP -> ADP + phosphate + biomass  (biomass)

Genes: MA5_01575, MA5_01975, MA5_01980, MA5_01985, MA5_00955, MA5_00985, MA5_02635, MA5_02640, MA5_03595, MA5_03905, MA5_02230, MA5_02235, MA5_01170